# Base excision repair - Polaromonas sp. Pch-P
KEGG pathway poo03410
Organism: Polaromonas sp. Pch-P (Prokaryotes > Bacteria > Betaproteobacteria > Polaromonas)
Derived from the reference map by orthology, which does not show that the pathway is active here.
Class: Genetic Information Processing > Replication and repair

Base excision repair (BER) is the predominant DNA damage repair pathway for the processing of small base lesions, derived from oxidation and alkylation damages. BER is normally defined as DNA repair initiated by lesion-specific DNA glycosylases and completed by either of the two sub-pathways: short-patch BER where only one nucleotide is replaced and long-patch BER where 2-13 nucleotides are replaced. Each sub-pathway of BER relies on the formation of protein complexes that assemble at the site of the DNA lesion and facilitate repair in a coordinated fashion. This process of complex formation appears to provide an increase in specificity and efficiency to the BER pathway, thereby facilitating the maintenance of genome integrity by preventing the accumulation of highly toxic repair intermediates.

Genes:
  nth (F7R28_15550): endonuclease III [K10773; EC 3.2.2.-, 4.2.99.18]
  F7R28_00915: uracil-DNA glycosylase [K03648; EC 3.2.2.27]
  mutY (F7R28_07335): A/G-specific adenine glycosylase [K03575; EC 3.2.2.31]
  mutM (F7R28_07325): bifunctional DNA-formamidopyrimidine glycosylase/DNA-(apurinic or apyrimidinic site) lyase [K10563; EC 3.2.2.23, 4.2.99.18]
  F7R28_10520: DNA-3-methyladenine glycosylase 2 family protein [K01247; EC 3.2.2.21]
  F7R28_08695: helix-turn-helix domain-containing protein [K13529; EC 3.2.2.21]
  F7R28_17915: DNA-3-methyladenine glycosylase I [K01246; EC 3.2.2.20]
  F7R28_01325: uracil-DNA glycosylase [K21929; EC 3.2.2.27]
  F7R28_02745: UdgX family uracil-DNA binding protein [K21929; EC 3.2.2.27]
  F7R28_09435: hypothetical protein [K21929; EC 3.2.2.27]
  F7R28_03725: exodeoxyribonuclease III [K01142; EC 3.1.11.2]
  xth (F7R28_09645): exodeoxyribonuclease III [K01142; EC 3.1.11.2]
  xth (F7R28_15385): exodeoxyribonuclease III [K01142; EC 3.1.11.2]
  recJ (F7R28_19390): single-stranded-DNA-specific exonuclease RecJ [K07462; EC 3.1.-.-]
